mbry_add_from_modelseed_3 (xinlia/BuildGEM): Pyruvate metabolism
Organism: Methylocystis bryophila
13 reactions.
The model file names no subsystems; reactions are grouped by the subsystem or pathway that their identifiers have in BiGG, VMH, KEGG or MetaCyc, so a group may be only a fragment of its pathway.

- Phosphate + Oxaloacetate + H+ => H2O + CO2 + Phosphoenolpyruvate in the cytosol. phosphate:oxaloacetate carboxy-lyase (adding phosphate;phosphoenolpyruvate-forming) (EC 4.1.1.31), no gene assigned.
- ATP + Phosphate + Pyruvate <=> PPi + AMP + Phosphoenolpyruvate + 2 H+ in the cytosol. ATP:pyruvate,phosphate phosphotransferase (EC 2.7.9.1), no gene assigned.
- H2O + ATP + Pyruvate <=> Phosphate + AMP + Phosphoenolpyruvate + 3 H+ in the cytosol. ATP:pyruvate,water phosphotransferase (EC 2.7.9.2), no gene assigned.
- (R)-S-Lactoylglutathione <=> GSH + 2-Oxopropanal in the cytosol. (R)-S-Lactoylglutathione methylglyoxal-lyase (isomerizing) (EC 4.4.1.5), no gene assigned.
- H2O + (R)-S-Lactoylglutathione => D-Lactate + GSH + H+ in the cytosol. (R)-S-Lactoylglutathione hydrolase (EC 3.1.2.6), no gene assigned.
- NADP + L-Malate <=> NADPH + CO2 + Pyruvate in the cytosol. (S)-Malate:NADP+ oxidoreductase(oxaloacetate-decarboxylating) (EC 1.1.1.40), no gene assigned.
- Ferricytochrome b1 + H2O + Pyruvate => Ferrocytochrome b1 + CO2 + Acetate + 2 H+ in the cytosol. pyruvate:ubiquinone oxidoreductase (EC 1.2.5.1), no gene assigned.
- Propionate + Acetyl-CoA <=> Acetate + Propionyl-CoA in the cytosol. Acetyl-CoA:propanoate CoA-transferase (EC 2.8.3.1), no gene assigned.
- ATP + Acetate <=> PPi + Acetyl adenylate in the cytosol. ATP:acetate adenylyltransferase (EC 6.2.1.1), no gene assigned.
- Acetyl adenylate + CoA <=> AMP + Acetyl-CoA + H+ in the cytosol. acetyl adenylate:CoA acetyltransferase (EC 6.2.1.1), no gene assigned.
- Pyruvate + NTP => Phosphoenolpyruvate + H+ + NDP in the cytosol. NTP:pyruvate O2-phosphotransferase (EC 2.7.1.40), no gene assigned.
- 2 Cytochrome c3+ + L-Lactate => 2 Cytochrome c2+ + Pyruvate + 2 H+ in the cytosol. (S)-Lactate:ferricytochrome-c 2-oxidoreductase (EC 1.1.2.3), no gene assigned.
- H2O + Acetylphosphate => Phosphate + Acetate + H+ in the cytosol. Acetyl phosphate phosphohydrolase (EC 3.6.1.7), no gene assigned.